One subsystem of SRR9275068.asm1 (Gibbons-Lab/2021_microbiome_course_data), a genome-scale metabolic model of an organism or community that the file does not name: 6 reactions and 1 gene.
The model file names no subsystems; reactions are grouped by the subsystem or pathway that their identifiers have in BiGG, VMH, KEGG or MetaCyc, so a group may be only a fragment of its pathway.

reaction | equation | compartment | EC | gene rule | PMID
Hydroxymethylpyrimidine kinase (CTP) | 4-Amino-5-hydroxymethyl-2-methylpyrimidine + CTP → 4-Amino-2-methyl-5-phosphomethylpyrimidine + CDP + H+ | cytosol | - | k141_56_78 | -
Hydroxymethylpyrimidine kinase (UTP) | 4-Amino-5-hydroxymethyl-2-methylpyrimidine + UTP → 4-Amino-2-methyl-5-phosphomethylpyrimidine + H+ + UDP | cytosol | - | k141_56_78 | -
Hydroxymethylpyrimidine kinase (GTP) | 4-Amino-5-hydroxymethyl-2-methylpyrimidine + GTP → 4-Amino-2-methyl-5-phosphomethylpyrimidine + GDP + H+ | cytosol | - | k141_56_78 | -
Phosphopantothenate-cysteine ligase | D-4'-Phosphopantothenate + CTP + L-Cysteine → N-((R)-4-Phosphopantothenoyl)-L-cysteine + CDP + H+ + Phosphate | cytosol | 6.3.2.5 | - | -
5-hydroxybenzimidazole synthase | 5-amino-1-(5-phospho-D-ribosyl)imidazole → 5-hydroxybenzimidazole + Formate + Ammonium + Phosphate | cytosol | - | - | -
5-hydroxybenzimidazole methyltransferase | 5-hydroxybenzimidazole + 2 S-Adenosyl-L-methionine + NADPH → 2 S-Adenosyl-L-homocysteine + 5,6-Dimethylbenzimidazole + H2O + H+ + NADP+ | cytosol | - | - | -

Subsystem: Vitamins and Cofactor Biosynthesis